Terpenoid backbone biosynthesis in Helcococcus kunzii
Subsystem of 40091.23 (emmamglass/Bacterial_Pathogens_GENRE_Database), a genome-scale metabolic model of Helcococcus kunzii. It holds 11 reactions and 10 genes.
The model file names no subsystems; reactions are grouped by the subsystem or pathway that their identifiers have in BiGG, VMH, KEGG or MetaCyc, so a group may be only a fragment of its pathway.
Gene identifiers with a prefix, such as leo:AMK43_04165, appear to be sequence matches in KEGG and can belong to other species.

reaction | equation | compartment | EC | gene rule | PMID
rxn37685_c: Hydroxymethylglutaryl-Coa Reductase | Mevalonic acid + 2 NAD + CoA ⇌ HMG-CoA + 2 NADH + 2 H+ | cytosol | 1.1.1.88 | leo:AMK43_04165 | -
rxn20592_c: Atp:(R)-5-Phosphomevalonate Phosphotransferase | ATP + H+ + 5-phosphomevalonate ⇌ 5-diphosphomevalonate + ADP | cytosol | 2.7.4.2 | lle:AYR59_05575 | -
rxn00829_c: Atp:(R)-5-Diphosphomevalonate Carboxy-Lyase (Adding Atp; Isopentenyl-Diphosphate-Forming) | 5-diphosphomevalonate + ATP → Isopentenyldiphosphate + ADP + Phosphate + CO2 | cytosol | 4.1.1.33 | vcp:H9L18_10495 | -
rxn19936_c: Isopentenylpyrophosphate Isomerase | Isopentenyldiphosphate ⇌ DMAPP | cytosol | 5.3.3.2 | crn:CAR_c18470 or spoa:EQM13_16895 | -
rxn38135_c: (2E,6E)-farnesyl diphosphate synthetase | Isopentenyldiphosphate + DMAPP → PPi + H+ + Geranyldiphosphate | cytosol | 2.5.1.1 | fma:FMG_0840 | -
rxn38104_c: (2E,6E)-farnesyl diphosphate synthase | Geranyldiphosphate + Isopentenyldiphosphate → Farnesyldiphosphate + PPi + H+ | cytosol | 2.5.1.10 | fma:FMG_0840 | -
rxn38099_c: Trans,Trans-Farnesyl-Diphosphate:Isopentenyl-Diphosphate Farnesyltranstransferase | Isopentenyldiphosphate + Farnesyldiphosphate → Geranylgeranyl diphosphate + PPi + H+ | cytosol | 2.5.1.29 | fma:FMG_0840 | -
rxn29019_c: Heppp Synthase | 4 Isopentenyldiphosphate + Farnesyldiphosphate → all-trans-Heptaprenyl diphosphate + 4 PPi + 4 H+ | cytosol | 2.5.1.30 | sth:STH903 or apr:Apre_1320 | -
rxn32376_c: Di-Trans,Poly-Cis-Decaprenyl-Diphosphate:Isopentenyl-Diphosphate | trans,trans,cis-Geranylgeranyl diphosphate + 7 Isopentenyldiphosphate → 7 PPi + 7 H+ + Bactoprenyl diphosphate | cytosol | 2.5.1.31 | roc:HF520_04750 | -
rxn26481_c: (E)-4-hydroxy-3-methylbut-2-en-1-yl diphosphate reductase | 1-Hydroxy-2-methyl-2-butenyl 4-diphosphate + NADH + H+ → H2O + NAD + DMAPP | cytosol | 1.17.1.2 | piv:NCTC13079_00754 | -
rxn19956_c: (E)-4-hydroxy-3-methylbut-2-en-1-yl diphosphate reductase | NADPH + H+ + 1-Hydroxy-2-methyl-2-butenyl 4-diphosphate → H2O + NADP + Isopentenyldiphosphate | cytosol | 1.17.1.2 | piv:NCTC13079_00754 | -

Genes: crn:CAR_c18470, spoa:EQM13_16895, leo:AMK43_04165, lle:AYR59_05575, roc:HF520_04750, fma:FMG_0840, piv:NCTC13079_00754, vcp:H9L18_10495, sth:STH903, apr:Apre_1320